658659.0 (lanl/friendlyNets): Galactose metabolism
Organism: Erysipelotrichaceae bacterium 3_1_53
7 reactions and 39 genes.
The model file names no subsystems; reactions are grouped by the subsystem or pathway that their identifiers have in BiGG, VMH, KEGG or MetaCyc, so a group may be only a fragment of its pathway.

1. UDPglucose 4-epimerase, EC 5.1.3.2
   UDP-glucose ⇌ UDP-galactose  (cytosol)
   Genes: EFP60224.1 or EFP60206.1

2. Protein-N(pai)-phosphohistidine:sugar N(pai)-phosphotransferase, EC 2.7.1.69
   Dulcose + Protein N-pros-phosphohistidine ⇌ Galactitol 1-phosphate + Protein histidine  (cytosol)
   Genes: EFP59875.1 or EFP60293.1 or EFP61242.1 or EFP60992.1 or EFP60924.1 or EFP61519.1 or EFP62803.1 or EFP62707.1 or EFP62859.1 or EFP60670.1 or EFP62188.1 or EFP60695.1 or EFP59808.1 or EFP60694.1 or EFP63041.1 or EFP63014.1 or EFP60294.1 or EFP60921.1 or EFP61743.1 or EFP61519.1 or EFP62865.1 or EFP62802.1 or EFP60991.1 or EFP59875.1 or EFP60993.1 or EFP63000.1 or EFP61519.1 or EFP62804.1 or EFP60292.1 or EFP62773.1 or EFP60925.1 or EFP63040.1 or EFP62731.1

3. Galactitol-1-phosphate:NAD oxidoreductase, EC 1.1.1.-, 1.1.1.251
   NAD + Galactitol 1-phosphate ⇌ NADH + H+ + D-Tagatose 6-phosphate  (cytosol)
   Genes: EFP60039.1

4. ATP:D-tagatose-6-phosphate 1-phosphotransferase, EC 2.7.1.11, 2.7.1.144, 2.7.1.56
   D-Tagatose 6-phosphate + ATP → D-Tagatose 1,6-biphosphate + ADP + H+  (cytosol)
   Genes: EFP61086.1

5. D-tagatose 1,6-bisphosphate D-glyceraldehyde-3-phosphate-lyase (glycerone-phosphate-forming), EC 4.1.2.40
   D-Tagatose 1,6-biphosphate ⇌ Glycerone-phosphate + Glyceraldehyde3-phosphate  (cytosol)
   Genes: EFP60075.1

6. N-Acetyl-D-galactosamine 6-phosphate amidohydrolase, EC 3.5.1.25
   N-Acetyl-D-galactosamine 6-phosphate + H2O ⇌ D-Galactosamine 6-phosphate + Acetate  (cytosol)
   Genes: EFP62665.1 or EFP63409.1 or EFP62131.1

7. Raffinose fructohydrolase, EC 3.2.1.26
   Melitose + H2O → Melibiose + D-Fructose  (cytosol)
   Genes: EFP60676.1

Genes: EFP61086.1, EFP60224.1, EFP60206.1, EFP60075.1, EFP59875.1, EFP60293.1, EFP61242.1, EFP60992.1, EFP60924.1, EFP61519.1, EFP62803.1, EFP62707.1, EFP62859.1, EFP60670.1, EFP62188.1, EFP60695.1, EFP59808.1, EFP60694.1, EFP63041.1, EFP63014.1, EFP60294.1, EFP60921.1, EFP61743.1, EFP62865.1, EFP62802.1, EFP60991.1, EFP60993.1, EFP63000.1, EFP62804.1, EFP60292.1, EFP62773.1, EFP60925.1, EFP63040.1, EFP62731.1, EFP60039.1, EFP62665.1, EFP63409.1, EFP62131.1, EFP60676.1